Path2Models BMID000000140501: Naphthalene degradation
Organism: Streptococcus thermophilus (strain CNRZ 1066)
2 reactions and 5 genes.
The model assigns no subsystems; reactions are grouped by the KEGG pathway of their KEGG reaction, so a group may be only a fragment of its pathway. Arrows are two-way because the pipeline did not curate directions.

- H(+) + NADH(2-) + 1-naphthaldehyde <-> (1-naphthyl)methanol + NAD(+) in the intracellular. 1-hydroxymethylnaphthalene:NAD+ oxidoreductase (EC 1.1.1.1), encoded by str0882 or str0936 or str1881 or str1882 or str1884.
- H(+) + NADH(2-) + 2-naphthaldehyde <-> (2-naphthyl)methanol + NAD(+) in the intracellular. (2-naphthyl)methanol:NAD+ oxidoreductase (EC 1.1.1.1, 1.1.1.90), encoded by str0882 or str0936 or str1881 or str1882 or str1884.